One subsystem of Path2Models BMID000000140896, a genome-scale metabolic model of Streptococcus pneumoniae serotype A19 (strain TCH8431): 33 reactions and 64 genes.
The model assigns no subsystems; reactions are grouped by the KEGG pathway of their KEGG reaction, so a group may be only a fragment of its pathway. Arrows are two-way because the pipeline did not curate directions.

1. UDP-glucose 4-epimerase, EC 5.1.3.2
   UDP-D-glucose(2-) <=> UDP-alpha-D-galactose  (intracellular)
   Genes: HMPREF0837_11843 or HMPREF0837_12053 or HMPREF0837_12091 or MetaCyc_GH2H_1883_MONOMER or MetaCyc_GH2H_2095_MONOMER

2. UDP-glucose:alpha-D-galactose-1-phosphate uridylyltransferase, EC 2.7.7.12
   alpha-D-galactose 1-phosphate(2-) + UDP-D-glucose(2-) <=> alpha-D-glucose 1-phosphate(2-) + UDP-alpha-D-galactose  (intracellular)
   Genes: HMPREF0837_12054 or HMPREF0837_12075 or MetaCyc_GH2H_2096_MONOMER or MetaCyc_GH2H_2117_MONOMER

3. alpha-D-Glucose 1-phosphate 1,6-phosphomutase, EC 5.4.2.10, 5.4.2.2, 5.4.2.5, 5.4.2.6, 5.4.2.8
   alpha-D-glucose 6-phosphate(2-) <=> alpha-D-glucose 1-phosphate(2-)  (intracellular)
   Genes: HMPREF0837_11732 or MetaCyc_GH2H_1771_MONOMER

4. UTP:alpha-D-glucose-1-phosphate uridylyltransferase, EC 2.7.7.9
   H(+) + diphosphate(3-) + UDP-D-glucose(2-) <=> H(+) + UTP (3-) + alpha-D-glucose 1-phosphate(2-)  (intracellular)
   Genes: HMPREF0837_10089 or MetaCyc_GH2H_107_MONOMER

5. ATP:alpha-D-glucose-1-phosphate adenylyltransferase, EC 2.7.7.27
   H(+) + ATP + alpha-D-glucose 1-phosphate(2-) <=> diphosphate(3-) + ADP-D-glucose  (intracellular)
   Genes: HMPREF0837_11357 or HMPREF0837_11358 or MetaCyc_GH2H_1391_MONOMER or MetaCyc_GH2H_1392_MONOMER

6. UTP:N-acetyl-alpha-D-glucosamine-1-phosphate uridylyltransferase, EC 2.7.7.23
   H(+) + diphosphate(3-) + UDP-N-acetyl-alpha-D-glucosamine(2-) <=> H(+) + UTP (3-) + N-acetyl-alpha-D-glucosamine 1-phosphate(2-)  (intracellular)
   Genes: HMPREF0837_11500 or MetaCyc_GH2H_1535_MONOMER

7. Acetyl-CoA:D-glucosamine-1-phosphate N-acetyltransferase, EC 2.3.1.157
   H(+) + CoA + N-acetyl-alpha-D-glucosamine 1-phosphate(2-) <=> acetyl-CoA(4-) + alpha-D-glucosamine 1-phosphate(1-)  (intracellular)
   Genes: HMPREF0837_11500 or MetaCyc_GH2H_1535_MONOMER

8. acetyl-CoA:D-glucosamine-6-phosphate N-acetyltransferase, EC 2.3.1.4
   H(+) + CoA + N-acetyl-D-glucosamine 6-phosphate <=> acetyl-CoA(4-) + 2-ammonio-2-deoxy-D-glucopyranose 6-phosphate(1-)  (intracellular)
   Genes: HMPREF0837_10052

9. L-glutamine:D-fructose-6-phosphate isomerase (deaminating), EC 2.6.1.16
   L-glutamine zwitterion + beta-D-fructofuranose 6-phosphate(2-) <=> 2-ammonio-2-deoxy-D-glucopyranose 6-phosphate(1-) + L-glutamate  (intracellular)
   Genes: HMPREF0837_10582 or HMPREF0837_11132 or MetaCyc_GH2H_612_MONOMER

10. D-glucosamine-6-phosphate aminohydrolase (ketol isomerizing), EC 3.5.99.6
   H2O + 2-ammonio-2-deoxy-D-glucopyranose 6-phosphate(1-) <=> NH4(+) + beta-D-fructofuranose 6-phosphate(2-)  (intracellular)
   Genes: HMPREF0837_11132 or HMPREF0837_10582 or MetaCyc_GH2H_1164_MONOMER

11. alpha-D-Glucose 6-phosphate ketol-isomerase, EC 5.3.1.9
   beta-D-fructofuranose 6-phosphate(2-) <=> alpha-D-glucose 6-phosphate(2-)  (intracellular)
   Genes: HMPREF0837_10068 or MetaCyc_GH2H_86_MONOMER

12. Protein-N(pai)-phosphohistidine:sugar N(pai)-phosphotransferase, EC 2.7.1.69
   2 H(+) + alpha-D-glucose 6-phosphate(2-) + Protein histidine <=> D-glucopyranose + Protein N(pi)-phospho-L-histidine  (intracellular)
   Genes: HMPREF0837_11041 or HMPREF0837_11927

13. Protein-N(pai)-phosphohistidine:sugar N(pai)-phosphotransferase, EC 2.7.1.69
   2 H(+) + D-mannopyranose 6-phosphate(2-) + Protein histidine <=> D-mannopyranose + Protein N(pi)-phospho-L-histidine  (intracellular)
   Genes: HMPREF0837_10164 or HMPREF0837_10165 or HMPREF0837_10166 or HMPREF0837_10167 or HMPREF0837_10349 or HMPREF0837_10350 or HMPREF0837_10351 or HMPREF0837_10352 or HMPREF0837_10597 or HMPREF0837_10598 or HMPREF0837_10599

14. Protein-N(pai)-phosphohistidine:sugar N(pai)-phosphotransferase, EC 2.7.1.69
   2 H(+) + N-acetyl-beta-muramate 6-phosphate + Protein histidine <=> N-acetylmuramate + Protein N(pi)-phospho-L-histidine  (intracellular)
   Genes: HMPREF0837_11041

15. ATP:D-mannose 6-phosphotransferase, EC 2.7.1.1, 2.7.1.7
   H(+) + D-mannopyranose 6-phosphate(2-) + ADP <=> D-mannopyranose + ATP  (intracellular)
   Genes: HMPREF0837_10164 or HMPREF0837_10165 or HMPREF0837_10166 or HMPREF0837_10167 or HMPREF0837_10349 or HMPREF0837_10350 or HMPREF0837_10351 or HMPREF0837_10352 or HMPREF0837_10597 or HMPREF0837_10598 or HMPREF0837_10599

16. ATP:alpha-D-glucose 6-phosphotransferase, EC 2.7.1.1, 2.7.1.2
   H(+) + alpha-D-glucose 6-phosphate(2-) + ADP <=> ATP + alpha-D-glucose  (intracellular)
   Genes: HMPREF0837_10960

17. Polyphosphate:D-glucose 6-phosphotransferase, EC 2.7.1.63
   an oligophosphate + alpha-D-glucose <=> an oligophosphate + alpha-D-glucose 6-phosphate(2-)  (intracellular)
   Genes: HMPREF0837_10960

18. ATP:D-fructose 6-phosphotransferase, EC 2.7.1.1, 2.7.1.4
   H(+) + ADP + beta-D-fructofuranose 6-phosphate(2-) <=> beta-D-fructofuranose + ATP  (intracellular)
   Genes: HMPREF0837_11964 or MetaCyc_GH2H_2004_MONOMER

19. D-mannose-6-phosphate aldose-ketose-isomerase, EC 5.3.1.8
   beta-D-fructofuranose 6-phosphate(2-) <=> D-mannopyranose 6-phosphate(2-)  (intracellular)
   Genes: HMPREF0837_11020 or MetaCyc_GH2H_1052_MONOMER

20. N-Acetyl-D-glucosamine-6-phosphate amidohydrolase, EC 3.5.1.25
   H2O + N-acetyl-D-glucosamine 6-phosphate <=> acetate + 2-ammonio-2-deoxy-D-glucopyranose 6-phosphate(1-)  (intracellular)
   Genes: HMPREF0837_10052 or MetaCyc_GH2H_53_MONOMER

21. D-Glucosamine 1-phosphate 1,6-phosphomutase, EC 5.4.2.10, 5.4.2.2
   alpha-D-glucosamine 1-phosphate(1-) <=> 2-ammonio-2-deoxy-D-glucopyranose 6-phosphate(1-)  (intracellular)
   Genes: HMPREF0837_11796 or MetaCyc_GH2H_1835_MONOMER

22. UTP:alpha-D-galactose-1-phosphate uridylyltransferase, EC 2.7.7.10
   H(+) + diphosphate(3-) + UDP-alpha-D-galactose <=> H(+) + UTP (3-) + alpha-D-galactose 1-phosphate(2-)  (intracellular)
   Genes: HMPREF0837_12054 or HMPREF0837_12075

23. ATP:D-galactose 1-phosphotransferase, EC 2.7.1.6
   H(+) + alpha-D-galactose 1-phosphate(2-) + ADP <=> ATP + D-galactopyranose  (intracellular)
   Genes: HMPREF0837_12076

24. UDP-N-acetyl-D-glucosamine 2-epimerase, EC 3.2.1.-, 3.2.1.183, 5.1.3.14
   H2O + UDP-N-acetyl-alpha-D-glucosamine(2-) <=> H(+) + UDP + N-acetyl-alpha-D-mannosamine  (intracellular)
   Genes: HMPREF0837_10656

25. D-Mannitol:NAD+ 2-oxidoreductase, EC 4.1.3.3
   pyruvate + N-acetyl-alpha-D-mannosamine <=> N-acetylneuraminate  (intracellular)
   Genes: HMPREF0837_11918

26. ATP:N-acyl-D-mannosamine 6-phosphotransferase, EC 2.7.1.59, 2.7.1.60
   H(+) + N-acetyl-D-mannosamine-6-phosphate + ADP <=> ATP + N-acetyl-alpha-D-mannosamine  (intracellular)
   Genes: MetaCyc_GH2H_992_MONOMER

27. UDP-N-acetyl-D-glucosamine 2-epimerase, EC 5.1.3.14
   UDP-N-acetyl-alpha-D-glucosamine(2-) <=> UDP-N-acetyl-alpha-D-mannosamine  (intracellular)
   Genes: HMPREF0837_10656 or MetaCyc_GH2H_686_MONOMER

28. Phosphoenolpyruvate:UDP-N-acetyl-D-glucosamine 1-carboxyvinyl-transferase, EC 2.5.1.7
   UDP-N-acetyl-alpha-D-glucosamine(2-) + phosphoenolpyruvate <=> UDP-N-acetyl-3-O-(1-carboxylatovinyl)-alpha-D-glucosamine + phosphate  (intracellular)
   Genes: HMPREF0837_11401 or HMPREF0837_12234 or MetaCyc_GH2H_1435_MONOMER or MetaCyc_GH2H_2300_MONOMER

29. UDP-N-acetylmuramate:NADP+ oxidoreductase, EC 1.1.1.158
   H(+) + NADH(2-) + UDP-N-acetyl-3-O-(1-carboxylatovinyl)-alpha-D-glucosamine <=> UDP-N-acetyl-alpha-D-muramate + NAD(+)  (intracellular)
   Genes: HMPREF0837_11157

30. UDP-glucose:NAD+ 6-oxidoreductase, EC 1.1.1.22
   H2O + UDP-D-glucose(2-) + 2 NAD(+) <=> 3 H(+) + 2 NADH(2-) + UDP-alpha-D-glucuronate(3-)  (intracellular)
   Genes: HMPREF0837_10450 or MetaCyc_GH2H_480_MONOMER

31. UDP-N-acetylmuramate:NADP+ oxidoreductase, EC 1.1.1.158
   H(+) + UDP-N-acetyl-3-O-(1-carboxylatovinyl)-alpha-D-glucosamine + NADPH <=> NADP(+) + UDP-N-acetyl-alpha-D-muramate  (intracellular)
   Genes: HMPREF0837_11157 or MetaCyc_GH2H_1189_MONOMER

32. N-Acetyl-D-glucosamine 6-phosphate 2-epimerase, EC 5.1.3.9
   N-acetyl-D-glucosamine 6-phosphate <=> N-acetyl-D-mannosamine-6-phosphate  (intracellular)
   Genes: HMPREF0837_11928 or MetaCyc_GH2H_1968_MONOMER

33. chitobiose N-acetylglucosaminohydrolase, EC 3.2.1.52
   N,N'-diacetylchitobiose + H2O <=> 2 N-acetyl-D-glucosamine  (intracellular)
   Genes: HMPREF0837_10346 or MetaCyc_GH2H_376_MONOMER

Subsystem: Amino sugar and nucleotide sugar metabolism